One subsystem of GCA_001314995.1 (dienerlab/2026_strain_course), a genome-scale metabolic model of an organism or community that the file does not name: 75 reactions and 10 genes.

- H+ + NADH + (2E)-Dodecenoyl-[acp] → NAD + Dodecanoyl-ACP in the cytosol. Dodecanoyl-[acyl-carrier protein]:malonyl-CoA C-acyltransferase(decarboxylating, oxoacyl- and enoyl-reducing) (EC 2.3.1.85, 2.3.1.86), encoded by CP012938_1_1616 or CP012938_1_2779 or CP012938_1_3602 or CP012938_1_3805.
- H+ + Dodecanoyl-ACP + Malonyl-acyl-carrierprotein- → CO2 + 3-oxotetradecanoyl-acp + ACP in the cytosol. dodecanoyl-[acyl-carrier-protein]:malonyl-[acyl-carrier-protein] C-acyltransferase (decarboxylating) (EC 2.3.1.85, 2.3.1.86), encoded by CP012938_1_2779 or CP012938_1_3429 or CP012938_1_3602 or CP012938_1_3805 or CP012938_1_3885 or CP012938_1_4008 or CP012938_1_536.
- NADP + HMA ⇌ H+ + NADPH + 3-oxotetradecanoyl-acp in the cytosol. (3R)-3-Hydroxytetradecanoyl-[acyl-carrier-protein]:NADP+ oxidoreductase (EC 2.3.1.85, 2.3.1.86), encoded by CP012938_1_2779 or CP012938_1_3602 or CP012938_1_3805 or CP012938_1_4009.
- (R)-3-Hydroxybutanoyl-[acyl-carrier protein] → H2O + But-2-enoyl-[acyl-carrier protein] in the cytosol. (3R)-3-Hydroxybutanoyl-[acyl-carrier-protein] hydro-lyase (EC 4.2.1.59), encoded by CP012938_1_4413.
- H+ + NADH + But-2-enoyl-[acyl-carrier protein] → NAD + Butyryl-ACP in the cytosol. Butyryl-[acyl-carrier protein]:malonyl-CoA C-acyltransferase(decarboxylating, oxoacyl- and enoyl-reducing) (EC 2.3.1.85, 2.3.1.86), encoded by CP012938_1_1616 or CP012938_1_2779 or CP012938_1_3602 or CP012938_1_3805.
- H+ + Butyryl-ACP + Malonyl-acyl-carrierprotein- → CO2 + 3-Oxohexanoyl-[acp] + ACP in the cytosol. butyryl-[acyl-carrier protein]:malonyl-[acyl-carrier-protein] C-acyltransferase (decarboxylating) (EC 2.3.1.85, 2.3.1.86), encoded by CP012938_1_2779 or CP012938_1_3429 or CP012938_1_3602 or CP012938_1_3805 or CP012938_1_3885 or CP012938_1_4008 or CP012938_1_536.
- NADP + D-3-Hydroxyhexanoyl-[acp] ⇌ H+ + NADPH + 3-Oxohexanoyl-[acp] in the cytosol. (3R)-3-Hydroxyhexanoyl-[acyl-carrier-protein]:NADP+ oxidoreductase (EC 2.3.1.85, 2.3.1.86), encoded by CP012938_1_2779 or CP012938_1_3602 or CP012938_1_3805 or CP012938_1_4009.
- (R)-3-Hydroxyacyl-[acyl-carrier protein] ⇌ H2O + But-2-enoyl-[acyl-carrier protein] in the cytosol. 3-hydroxyacyl-[acyl-carrier-protein] dehydratase (n-C4:0) (EC 4.2.1.59), encoded by CP012938_1_4413.
- D-3-Hydroxyhexanoyl-[acp] ⇌ H2O + (2E)-Hexenoyl-[acp] in the cytosol. (3R)-3-Hydroxybutanoyl-[acyl-carrier-protein] hydro-lyase (EC 2.3.1.85, 2.3.1.86), encoded by CP012938_1_2779 or CP012938_1_3602 or CP012938_1_3805 or CP012938_1_4413.
- H+ + NADH + (2E)-Hexenoyl-[acp] → NAD + Hexanoyl-ACP in the cytosol. Hexanoyl-[acyl-carrier protein]:malonyl-CoA C-acyltransferase(decarboxylating, oxoacyl- and enoyl-reducing) (EC 2.3.1.85, 2.3.1.86), encoded by CP012938_1_1616 or CP012938_1_2779 or CP012938_1_3602 or CP012938_1_3805.
- H+ + Hexanoyl-ACP + Malonyl-acyl-carrierprotein- → CO2 + 3-oxooctanoyl-acp + ACP in the cytosol. hexanoyl-[acyl-carrier protein]:malonyl-[acyl-carrier-protein] C-acyltransferase (decarboxylating) (EC 2.3.1.85, 2.3.1.86), encoded by CP012938_1_2779 or CP012938_1_3429 or CP012938_1_3602 or CP012938_1_3805 or CP012938_1_3885 or CP012938_1_4008 or CP012938_1_536.
- NADP + (R)-3-Hydroxyoctanoyl-[acyl-carrier protein] ⇌ H+ + NADPH + 3-oxooctanoyl-acp in the cytosol. (3R)-3-Hydroxyoctanoyl-[acyl-carrier-protein]:NADP+ oxidoreductase (EC 2.3.1.85, 2.3.1.86), encoded by CP012938_1_2779 or CP012938_1_3602 or CP012938_1_3805 or CP012938_1_4009.
- R-3-hydroxypalmitoyl-acyl-carrierprotein- ⇌ H2O + (2E)-Hexadecenoyl-[acp] in the cytosol. (3R)-3-Hydroxypalmitoyl-[acyl-carrier-protein] hydro-lyase (EC 2.3.1.85, 2.3.1.86), encoded by CP012938_1_2779 or CP012938_1_3602 or CP012938_1_3805 or CP012938_1_4413.
- H+ + NADH + (2E)-Hexadecenoyl-[acp] → NAD + hexadecanoyl-acp in the cytosol. Hexadecanoyl-[acyl-carrier protein]:malonyl-CoA C-acyltransferase(decarboxylating, oxoacyl- and enoyl-reducing) (EC 2.3.1.85, 2.3.1.86), encoded by CP012938_1_1616 or CP012938_1_2779 or CP012938_1_3602 or CP012938_1_3805.
- H+ + NADH + (2E)-Hexadecenoyl-[acp] → NAD + Palmitoyl-ACP in the cytosol. trans hexadecenoyl-[acp] reductase (EC 1.3.1.9), encoded by CP012938_1_1616.
- H+ + Malonyl-acyl-carrierprotein- + Palmitoyl-ACP → CO2 + ACP + 3-Oxooctadecanoyl-[acyl-carrier protein] in the cytosol. 3-oxoacyl-[acyl-carrier-protein] synthase (n-C18:0) (EC 2.3.1.179, 2.3.1.41), encoded by CP012938_1_3429 or CP012938_1_4008.
- H+ + NADPH + 3-Oxooctadecanoyl-[acyl-carrier protein] ⇌ NADP + R-3-Hydroxyoctadecanoyl-acyl-carrierprotein- in the cytosol. 3-oxoacyl-[acyl-carrier-protein] reductase (n-C18:0) (EC 1.1.1.100), encoded by CP012938_1_4009.
- R-3-Hydroxyoctadecanoyl-acyl-carrierprotein- → H2O + trans-octadec-2-enoyl-[acyl-carrier protein] in the cytosol. 3-hydroxyacyl-[acyl-carrier-protein] dehydratase (n-C18:0) (EC 4.2.1.59), encoded by CP012938_1_4413.
- (R)-3-Hydroxyoctanoyl-[acyl-carrier protein] → H2O + (2E)-Octenoyl-[acp] in the cytosol. (3R)-3-Hydroxybutanoyl-[acyl-carrier-protein] hydro-lyase (EC 2.3.1.85, 2.3.1.86), encoded by CP012938_1_2779 or CP012938_1_3602 or CP012938_1_3805 or CP012938_1_4413.
- H+ + NADH + (2E)-Octenoyl-[acp] → NAD + Octanoyl-ACP in the cytosol. Octanoyl-[acyl-carrier protein]:malonyl-CoA C-acyltransferase(decarboxylating, oxoacyl- and enoyl-reducing) (EC 2.3.1.85, 2.3.1.86), encoded by CP012938_1_1616 or CP012938_1_2779 or CP012938_1_3602 or CP012938_1_3805.
- H+ + Octanoyl-ACP + Malonyl-acyl-carrierprotein- → CO2 + 3-oxodecanoyl-acp + ACP in the cytosol. Octanoyl-[acyl-carrier protein]:malonyl-[acyl-carrier-protein] C-acyltransferase (decarboxylating) (EC 2.3.1.85, 2.3.1.86), encoded by CP012938_1_2779 or CP012938_1_3429 or CP012938_1_3602 or CP012938_1_3805 or CP012938_1_3885 or CP012938_1_4008 or CP012938_1_536.
- H+ + NADPH + 3-oxodecanoyl-acp → NADP + (R)-3-Hydroxydecanoyl-[acyl-carrier protein] in the cytosol. (3R)-3-Hydroxydecanoyl-[acyl-carrier-protein]:NADP+ oxidoreductase (EC 2.3.1.85, 2.3.1.86), encoded by CP012938_1_2779 or CP012938_1_3602 or CP012938_1_3805 or CP012938_1_4009.
- (R)-3-Hydroxydecanoyl-[acyl-carrier protein] ⇌ H2O + (2E)-Decenoyl-[acp] in the cytosol. (3R)-3-Hydroxybutanoyl-[acyl-carrier-protein] hydro-lyase (EC 2.3.1.85, 2.3.1.86), encoded by CP012938_1_2779 or CP012938_1_3602 or CP012938_1_3805 or CP012938_1_4413.
- H+ + NADH + (2E)-Decenoyl-[acp] → NAD + Decanoyl-ACP in the cytosol. Decanoyl-[acyl-carrier protein]:malonyl-CoA C-acyltransferase(decarboxylating, oxoacyl- and enoyl-reducing) (EC 2.3.1.85, 2.3.1.86), encoded by CP012938_1_1616 or CP012938_1_2779 or CP012938_1_3602 or CP012938_1_3805.
- H+ + Decanoyl-ACP + Malonyl-acyl-carrierprotein- → CO2 + 3-oxododecanoyl-acp + ACP in the cytosol. Decanoyl-[acyl-carrier protein]:malonyl-[acyl-carrier-protein] C-acyltransferase (decarboxylating) (EC 2.3.1.85, 2.3.1.86), encoded by CP012938_1_2779 or CP012938_1_3429 or CP012938_1_3602 or CP012938_1_3805 or CP012938_1_3885 or CP012938_1_4008 or CP012938_1_536.
- NADP + D-3-Hydroxydodecanoyl-[acp] ⇌ H+ + NADPH + 3-oxododecanoyl-acp in the cytosol. (3R)-3-Hydroxydodecanoyl-[acyl-carrier-protein]:NADP+ oxidoreductase (EC 2.3.1.85, 2.3.1.86), encoded by CP012938_1_2779 or CP012938_1_3602 or CP012938_1_3805 or CP012938_1_4009.
- HMA ⇌ H2O + (2E)-Tetradecenoyl-[acp] in the cytosol. (3R)-3-Hydroxypalmitoyl-[acyl-carrier-protein] hydro-lyase (EC 2.3.1.85, 2.3.1.86), encoded by CP012938_1_2779 or CP012938_1_3602 or CP012938_1_3805 or CP012938_1_4413.
- H+ + NADH + (2E)-Tetradecenoyl-[acp] → NAD + Myristoyl-ACP in the cytosol. Tetradecanoyl-[acyl-carrier protein]:malonyl-CoA C-acyltransferase(decarboxylating, oxoacyl- and enoyl-reducing) (EC 2.3.1.85, 2.3.1.86), encoded by CP012938_1_1616 or CP012938_1_2779 or CP012938_1_3602 or CP012938_1_3805.
- H+ + Myristoyl-ACP + Malonyl-acyl-carrierprotein- → CO2 + 3-oxohexadecanoyl-acp + ACP in the cytosol. Tetradecanoyl-[acyl-carrier protein]:malonyl-[acyl-carrier-protein] C-acyltransferase (decarboxylating) (EC 2.3.1.85, 2.3.1.86), encoded by CP012938_1_2779 or CP012938_1_3429 or CP012938_1_3602 or CP012938_1_3805 or CP012938_1_3885 or CP012938_1_4008 or CP012938_1_536.
- NADP + R-3-hydroxypalmitoyl-acyl-carrierprotein- ⇌ H+ + NADPH + 3-oxohexadecanoyl-acp in the cytosol. (3R)-3-Hydroxypalmitoyl-[acyl-carrier-protein]:NADP+ oxidoreductase (EC 2.3.1.85, 2.3.1.86), encoded by CP012938_1_2779 or CP012938_1_3602 or CP012938_1_3805 or CP012938_1_4009.
- NADP + (R)-3-Hydroxybutanoyl-[acyl-carrier protein] ⇌ H+ + NADPH + Acetoacetyl-ACP in the cytosol. (3R)-3-Hydroxybutanoyl-[acyl-carrier protein]:NADP+ oxidoreductase (EC 2.3.1.85, 2.3.1.86), encoded by CP012938_1_2779 or CP012938_1_3602 or CP012938_1_3805 or CP012938_1_4009.
- H+ + Malonyl-acyl-carrierprotein- + Acetyl-ACP → CO2 + Acetoacetyl-ACP + ACP in the cytosol. Acyl-[acyl-carrier-protein]:malonyl-[acyl-carrier-protein] C-acyltransferase (decarboxylating) (EC 2.3.1.85, 2.3.1.86), encoded by CP012938_1_2779 or CP012938_1_3429 or CP012938_1_3602 or CP012938_1_3805 or CP012938_1_3885 or CP012938_1_4008 or CP012938_1_536.
- H+ + NADPH + 4-methyl-3-oxo-hexanoyl-ACP ⇌ NADP + 4-methyl-3-hydroxy-hexanoyl-ACP in the cytosol. 4-methyl-3-oxo-hexanoyl-ACP:NADP+ oxidoreductase (EC 1.1.1.100), encoded by CP012938_1_4009.
- H+ + NADPH + 6-methyl-3-oxo-octanoyl-ACP ⇌ NADP + 6-methyl-3-hydroxy-octanoyl-ACP in the cytosol. 6-methyl-3-oxo-octanoyl-ACP:NADP+ oxidoreductase (EC 1.1.1.100), encoded by CP012938_1_4009.
- H+ + NADPH + 8-methyl-3-oxo-decanoyl-ACP ⇌ NADP + 8-methyl-3-hydroxy-decanoyl-ACP in the cytosol. 8-methyl-3-oxo-decanoyl-ACP:NADP+ oxidoreductase (EC 1.1.1.100), encoded by CP012938_1_4009.
- H+ + NADPH + 10-methyl-3-oxo-dodecanoyl-ACP ⇌ NADP + 10-methyl-3-hydroxy-dodecanoyl-ACP in the cytosol. 10-methyl-3-oxo-dodecanoyl-ACP:NADP+ oxidoreductase (EC 1.1.1.100), encoded by CP012938_1_4009.
- H+ + NADPH + 12-methyl-3-oxo-tetra-decanoyl-ACP ⇌ NADP + 12-methyl-3-hydroxy-tetra-decanoyl-ACP in the cytosol. 12-methyl-3-oxo-tetra-decanoyl-ACP:NADP+ oxidoreductase (EC 1.1.1.100), encoded by CP012938_1_4009.
- H+ + NADPH + 14-methyl-3-oxo-hexa-decanoyl-ACP ⇌ NADP + 14-methyl-3-hydroxy-hexa-decanoyl-ACP in the cytosol. 14-methyl-3-oxo-hexa-decanoyl-ACP:NADP+ oxidoreductase (EC 1.1.1.100), encoded by CP012938_1_4009.
- H+ + NADPH + 5-methyl-3-oxo-hexanoyl-ACP ⇌ NADP + 5-methyl-3-hydroxy-hexanoyl-ACP in the cytosol. 5-methyl-3-oxo-hexanoyl-ACP:NADP+ oxidoreductase (EC 1.1.1.100), encoded by CP012938_1_4009.
- H+ + NADPH + 7-methyl-3-oxo-octanoyl-ACP ⇌ NADP + 7-methyl-3-hydroxy-octanoyl-ACP in the cytosol. 7-methyl-3-oxo-octanoyl-ACP:NADP+ oxidoreductase (EC 1.1.1.100), encoded by CP012938_1_4009.
- H+ + NADPH + 9-methyl-3-oxo-decanoyl-ACP ⇌ NADP + 9-methyl-3-hydroxy-decanoyl-ACP in the cytosol. 9-methyl-3-oxo-decanoyl-ACP:NADP+ oxidoreductase (EC 1.1.1.100), encoded by CP012938_1_4009.
- H+ + NADPH + 11-methyl-3-oxo-dodecanoyl-ACP ⇌ NADP + 11-methyl-3-hydroxy-dodecanoyl-ACP in the cytosol. 11-methyl-3-oxo-dodecanoyl-ACP:NADP+ oxidoreductase (EC 1.1.1.100), encoded by CP012938_1_4009.
- H+ + NADPH + 13-methyl-3-oxo-tetra-decanoyl-ACP ⇌ NADP + 13-methyl-3-hydroxy-tetra-decanoyl-ACP in the cytosol. 13-methyl-3-oxo-tetra-decanoyl-ACP:NADP+ oxidoreductase (EC 1.1.1.100), encoded by CP012938_1_4009.
- H+ + NADPH + 15-methyl-3-oxo-hexa-decanoyl-ACP ⇌ NADP + 15-methyl-3-hydroxy-hexa-decanoyl-ACP in the cytosol. 15-methyl-3-oxo-hexa-decanoyl-ACP:NADP+ oxidoreductase (EC 1.1.1.100), encoded by CP012938_1_4009.
- H+ + NADPH + 4-methyl-3-oxo-pentanoyl-ACP ⇌ NADP + 4-methyl-3-hydroxy-pentanoyl-ACP in the cytosol. 4-methyl-3-oxo-pentanoyl-ACP:NADP+ oxidoreductase (EC 1.1.1.100), encoded by CP012938_1_4009.
- H+ + NADPH + 6-methyl-3-oxo-heptanoyl-ACP ⇌ NADP + 6-methyl-3-hydroxy-heptanoyl-ACP in the cytosol. 6-methyl-3-oxo-heptanoyl-ACP:NADP+ oxidoreductase (EC 1.1.1.100), encoded by CP012938_1_4009.
- H+ + NADPH + 8-methyl-3-oxo-nonanoyl-ACP ⇌ NADP + 8-methyl-3-hydroxy-nonanoyl-ACP in the cytosol. 8-methyl-3-oxo-nonanoyl-ACP:NADP+ oxidoreductase (EC 1.1.1.100), encoded by CP012938_1_4009.
- H+ + NADPH + 10-methyl-3-oxo-undecanoyl-ACP ⇌ NADP + 10-methyl-3-hydroxy-undecanoyl-ACP in the cytosol. 10-methyl-3-oxo-undecanoyl-ACP:NADP+ oxidoreductase (EC 1.1.1.100), encoded by CP012938_1_4009.
- H+ + NADPH + 12-methyl-3-oxo-tridecanoyl-ACP ⇌ NADP + 12-methyl-3-hydroxy-tridecanoyl-ACP in the cytosol. 12-methyl-3-oxo-tridecanoyl-ACP:NADP+ oxidoreductase (EC 1.1.1.100), encoded by CP012938_1_4009.
- H+ + NADPH + 14-methyl-3-oxo-pentadecanoyl-ACP ⇌ NADP + 14-methyl-3-hydroxy-pentadecanoyl-ACP in the cytosol. 14-methyl-3-oxo-pentadecanoyl-ACP:NADP+ oxidoreductase (EC 1.1.1.100), encoded by CP012938_1_4009.
- H+ + NADPH + 3-Oxooctodecanoyl-ACP ⇌ NADP + 3-Hydroxyoctodecanoyl-ACP in the cytosol. 3-Hydroxyoctodecanoyl-ACP:NADP+ oxidoreductase (EC 1.1.1.100), encoded by CP012938_1_4009.
- H+ + NADH + trans-2,3-Dehydroacyl-[acyl-carrier protein] → NAD + Acyl-[acyl-carrier protein] in the cytosol. acyl-[acyl-carrier-protein]:NAD+ oxidoreductase (EC 1.3.1.9), encoded by CP012938_1_1616.
- R-3-hydroxypalmitoyl-acyl-carrierprotein- ⇌ H2O + 2-Hexadecenoyl-[acyl-carrier protein] in the cytosol. (3R)-3-Hydroxypalmitoyl-[acyl-carrier protein] hydro-lyase (EC 4.2.1.59), encoded by CP012938_1_4413.
- H+ + NADH + (2E)-Octadecenoyl-[acp] → NAD + Stearoyl-[acyl-carrier protein] in the cytosol. rxn07579 (EC 1.3.1.9), encoded by CP012938_1_1616.
- H+ + Malonyl-acyl-carrierprotein- + cis-dec-3-enoyl-[acyl-carrier protein] → CO2 + ACP + 3-oxo-cis-dodec-5-enoyl-[acyl-carrier protein] in the cytosol. 3-oxoacyl-[acyl-carrier-protein] synthase (n-C12:1) (EC 2.3.1.179, 2.3.1.41), encoded by CP012938_1_3429 or CP012938_1_4008.
- H+ + NADPH + 3-oxo-cis-dodec-5-enoyl-[acyl-carrier protein] ⇌ NADP + (R)-3-hydroxy-cis-dodec-5-enoyl-[acyl-carrier protein] in the cytosol. 3-oxoacyl-[acyl-carrier-protein] reductase (n-C12:1) (EC 1.1.1.100), encoded by CP012938_1_4009.
- (R)-3-hydroxy-cis-dodec-5-enoyl-[acyl-carrier protein] → H2O + trans-3-cis-5-dodecenoyl-[acyl-carrier protein] in the cytosol. 3-hydroxyacyl-[acyl-carrier-protein] dehydratase (n-C12:1) (EC 4.2.1.59), encoded by CP012938_1_4413.
- H+ + NADH + trans-3-cis-5-dodecenoyl-[acyl-carrier protein] ⇌ NAD + cis-dodec-5-enoyl-[acyl-carrier protein] in the cytosol. enoyl-[acyl-carrier-protein] reductase (NADH) (n-C12:1) (EC 1.3.1.9), encoded by CP012938_1_1616.
- H+ + Malonyl-acyl-carrierprotein- + cis-dodec-5-enoyl-[acyl-carrier protein] → CO2 + ACP + 3-oxo-cis-myristol-7-eoyl-[acyl-carrier protein] in the cytosol. 3-oxoacyl-[acyl-carrier-protein] synthase (n-C14:1) (EC 2.3.1.179, 2.3.1.41), encoded by CP012938_1_3429 or CP012938_1_4008.
- H+ + NADPH + 3-oxo-cis-myristol-7-eoyl-[acyl-carrier protein] ⇌ NADP + (R)-3-hydroxy-cis-myristol-7-eoyl-[acyl-carrier protein] in the cytosol. 3-oxoacyl-[acyl-carrier-protein] reductase (n-C14:1) (EC 1.1.1.100), encoded by CP012938_1_4009.
- (R)-3-hydroxy-cis-myristol-7-eoyl-[acyl-carrier protein] → H2O + trans-3-cis-7-myristoleoyl-[acyl-carrier protein] in the cytosol. 3-hydroxyacyl-[acyl-carrier-protein] dehydratase (n-C14:1) (EC 4.2.1.59), encoded by CP012938_1_4413.
- H+ + NADH + trans-3-cis-7-myristoleoyl-[acyl-carrier protein] ⇌ NAD + Tetradecenoyl-ACP in the cytosol. enoyl-[acyl-carrier-protein] reductase (NADH) (n-C14:1) (EC 1.3.1.9), encoded by CP012938_1_1616.
- H+ + Malonyl-acyl-carrierprotein- + Tetradecenoyl-ACP → CO2 + ACP + 3-oxo-cis-palm-9-eoyl-[acyl-carrier protein] in the cytosol. 3-oxoacyl-[acyl-carrier-protein] synthase (n-C16:1) (EC 2.3.1.179, 2.3.1.41), encoded by CP012938_1_3429 or CP012938_1_4008.
- H+ + NADPH + 3-oxo-cis-palm-9-eoyl-[acyl-carrier protein] ⇌ NADP + (R)-3-hydroxy-cis-palm-9-eoyl-[acyl-carrier protein] in the cytosol. 3-oxoacyl-[acyl-carrier-protein] reductase (n-C16:1) (EC 1.1.1.100), encoded by CP012938_1_4009.
- (R)-3-hydroxy-cis-palm-9-eoyl-[acyl-carrier protein] → H2O + trans-3-cis-9-palmitoleoyl-[acyl-carrier protein] in the cytosol. 3-hydroxyacyl-[acyl-carrier-protein] dehydratase (n-C16:1) (EC 4.2.1.59), encoded by CP012938_1_4413.
- H+ + NADH + trans-3-cis-9-palmitoleoyl-[acyl-carrier protein] ⇌ NAD + Hexadecenoyl-ACP in the cytosol. enoyl-[acyl-carrier-protein] reductase (NADH) (n-C16:1) (EC 1.3.1.9), encoded by CP012938_1_1616.
- H+ + Malonyl-acyl-carrierprotein- + Hexadecenoyl-ACP → CO2 + ACP + 3-oxo-cis-vacc-11-enoyl-[acyl-carrier protein] in the cytosol. 3-oxoacyl-[acyl-carrier-protein] synthase (n-C18:1) (EC 2.3.1.179, 2.3.1.41), encoded by CP012938_1_3429 or CP012938_1_4008.
- H+ + NADPH + 3-oxo-cis-vacc-11-enoyl-[acyl-carrier protein] ⇌ NADP + (R)-3-hydroxy-cis-vacc-11-enoyl-[acyl-carrier protein] in the cytosol. 3-oxoacyl-[acyl-carrier-protein] reductase (n-C18:1) (EC 1.1.1.100), encoded by CP012938_1_4009.
- (R)-3-hydroxy-cis-vacc-11-enoyl-[acyl-carrier protein] → H2O + trans-3-cis-11-vacceoyl-[acyl-carrier protein] in the cytosol. 3-hydroxyacyl-[acyl-carrier-protein] dehydratase (n-C18:1) (EC 4.2.1.59), encoded by CP012938_1_4413.
- H+ + NADH + trans-3-cis-11-vacceoyl-[acyl-carrier protein] ⇌ NAD + Octadecenoyl-ACP in the cytosol. enoyl-[acyl-carrier-protein] reductase (NADH) (n-C18:1) (EC 1.3.1.9), encoded by CP012938_1_1616.
- 12 H+ + 8 NADPH + 4 Malonyl-acyl-carrierprotein- + Iso-C6:0 ACP → 4 CO2 + 4 H2O + 8 NADP + 4 ACP + Iso-C14:0 ACP in the cytosol. b-ketoacyl synthetase (Iso-C14:0) (EC 2.3.1.179, 2.3.1.41), encoded by CP012938_1_3429 or CP012938_1_4008.
- 12 H+ + 8 NADPH + 4 Malonyl-acyl-carrierprotein- + Iso-C7:0 ACP → 4 CO2 + 4 H2O + 8 NADP + 4 ACP + iso-C15:0 ACP in the cytosol. b-ketoacyl synthetase (Iso-C15:0) (EC 2.3.1.179, 2.3.1.41), encoded by CP012938_1_3429 or CP012938_1_4008.
- 15 H+ + 10 NADPH + 5 Malonyl-acyl-carrierprotein- + Fatty Acid (n-C5:0 ACP) → 5 CO2 + 5 H2O + 10 NADP + 5 ACP + pentadecanoyl-ACP (n-C15:0ACP) in the cytosol. b-ketoacyl synthetase (C15:0) (EC 2.3.1.179, 2.3.1.41), encoded by CP012938_1_3429 or CP012938_1_4008.
- 15 H+ + 10 NADPH + 5 Malonyl-acyl-carrierprotein- + Iso-C6:0 ACP → 5 CO2 + 5 H2O + 10 NADP + 5 ACP + Iso-C16:0 ACP in the cytosol. b-ketoacyl synthetase (Iso-C16:0) (EC 2.3.1.179, 2.3.1.41), encoded by CP012938_1_3429 or CP012938_1_4008.
- 18 H+ + 12 NADPH + 6 Malonyl-acyl-carrierprotein- + Fatty Acid (n-C5:0 ACP) → 6 CO2 + 6 H2O + 12 NADP + 6 ACP + heptadecanoyl-ACP (n-C17:0ACP) in the cytosol. b-ketoacyl synthetase (C17:0) (EC 2.3.1.179, 2.3.1.41), encoded by CP012938_1_3429 or CP012938_1_4008.

Subsystem: (5Z)-dodecenoate biosynthesis I